Valine, leucine, and isoleucine metabolism in Achromobacter xylosoxidans
Subsystem of Achromobacter xylosoxidans AC5204_G1324 (cristalzucsd/Achromobacter_xylosoxidans), a genome-scale metabolic model of Achromobacter xylosoxidans. It holds 16 reactions and 22 genes.
The model file names no subsystems; reactions are grouped by the subsystem or pathway that their identifiers have in BiGG, VMH, KEGG or MetaCyc, so a group may be only a fragment of its pathway.

- NAD+ + 3-Carboxy-2-hydroxy-4-methylpentanoate -> H+ + NADH + 3-Carboxy-4-methyl-2-oxopentanoate in the cytoplasm. 3-isopropylmalate dehydrogenase (EC 1.1.1.85), encoded by fig|222.462.peg.6966 or fig|222.462.peg.7197.
- H+ + 3-Carboxy-4-methyl-2-oxopentanoate -> 4-Methyl-2-oxopentanoate + CO2 in the cytoplasm. 2-Oxo-4-methyl-3-carboxypentanoate decarboxylation (EC 1.1.1.85), encoded by fig|222.462.peg.6966.
- 4-Methyl-2-oxopentanoate + L-Glutamate <-> 2-Oxoglutarate + L-Leucine in the cytoplasm. Leucine transaminase (EC 2.6.1.42, 2.6.1.6, 2.6.1.67), encoded by fig|222.462.peg.596 or fig|222.462.peg.268.
- 2-Oxoglutarate + L-Isoleucine <-> L-Glutamate + (S)-3-Methyl-2-oxopentanoate in the cytoplasm. Isoleucine transaminase (EC 2.6.1.42), encoded by fig|222.462.peg.596 or fig|222.462.peg.268.
- 2-Oxoglutarate + L-Valine <-> L-Glutamate + 3-Methyl-2-oxobutanoate in the cytoplasm. Valine transaminase (EC 2.6.1.42, 2.6.1.6), encoded by fig|222.462.peg.2118 or fig|222.462.peg.596 or fig|222.462.peg.596.
- Acetyl-CoA + 3-Methyl-2-oxobutanoate + H2O -> H+ + 3-Carboxy-3-hydroxy-4-methylpentanoate + CoA in the cytoplasm. 2-isopropylmalate synthase (EC 2.3.3.13), encoded by fig|222.462.peg.1739 or fig|222.462.peg.2548.
- 2-Isopropylmaleate + H2O <-> 3-Carboxy-3-hydroxy-4-methylpentanoate in the cytoplasm. 2-isopropylmalate hydratase (EC 4.2.1.33), encoded by (fig|222.462.peg.2251 or fig|222.462.peg.6969) and (fig|222.462.peg.6968 or fig|222.462.peg.2252).
- 3-Methyl-2-oxobutanoate + L-Alanine <-> L-Valine + Pyruvate in the cytoplasm. Valine-pyruvate aminotransferase (EC 2.6.1.66), encoded by fig|222.462.peg.3487.
- H+ + 2-Oxobutanoate + Pyruvate -> (S)-2-Aceto-2-hydroxybutanoate + CO2 in the cytoplasm. 2-aceto-2-hydroxybutanoate synthase (EC 2.2.1.6), encoded by (fig|222.462.peg.451 or fig|222.462.peg.450) and fig|222.462.peg.449.
- H+ + (S)-2-Aceto-2-hydroxybutanoate + NADPH <-> NADP+ + (R)-2,3-Dihydroxy-3-methylpentanoate in the cytoplasm. Ketol-acid reductoisomerase (2-Acetolactate) (EC 1.1.1.86), encoded by fig|222.462.peg.448.
- (R)-2,3-Dihydroxy-3-methylpentanoate -> H2O + (S)-3-Methyl-2-oxopentanoate in the cytoplasm. Dihydroxy-acid dehydratase (2,3-dihydroxy-3-methylpentanoate) (EC 4.2.1.9), encoded by fig|222.462.peg.909 or fig|222.462.peg.5619 or fig|222.462.peg.2551.
- H+ + 2 Pyruvate -> (S)-2-Acetolactate + CO2 in the cytoplasm. Acetolactate synthase (EC 2.2.1.6), encoded by (fig|222.462.peg.451 or fig|222.462.peg.450) and fig|222.462.peg.449.
- (R)-2,3-Dihydroxy-3-methylbutanoate + NADP+ <-> H+ + (S)-2-Acetolactate + NADPH in the cytoplasm. Ketol-acid reductoisomerase (2,3-dihydroxy-3-methylbutanoate) (EC 1.1.1.86, 1.1.1.383), encoded by fig|222.462.peg.448.
- (R)-2,3-Dihydroxy-3-methylbutanoate -> 3-Methyl-2-oxobutanoate + H2O in the cytoplasm. Dihydroxy-acid dehydratase (2,3-dihydroxy-3-methylbutanoate) (EC 4.2.1.9), encoded by fig|222.462.peg.909 or fig|222.462.peg.5619 or fig|222.462.peg.2551.
- 3-Carboxy-2-hydroxy-4-methylpentanoate <-> 2-Isopropylmaleate + H2O in the cytoplasm. 3-isopropylmalate dehydratase (EC 4.2.1.33), encoded by (fig|222.462.peg.6969 or fig|222.462.peg.2251) and (fig|222.462.peg.6968 or fig|222.462.peg.2252).
- L-Threonine -> Ammonium + 2-Oxobutanoate in the cytoplasm. L-threonine deaminase (EC 4.3.1.19), encoded by fig|222.462.peg.440 or fig|222.462.peg.5716 or fig|222.462.peg.2392.